Nicotinate and nicotinamide metabolism in Lactobacillus sp. HMSC075D02
Subsystem of Lactobacillus sp. HMSC075D02 (Tjmoutinho/Lactobacillus), a genome-scale metabolic model of Lactobacillus sp. HMSC075D02. It holds 10 reactions and 9 genes.
The model file names no subsystems; reactions are grouped by the subsystem or pathway that their identifiers have in BiGG, VMH, KEGG or MetaCyc, so a group may be only a fragment of its pathway.

- Phosphate + N-Ribosylnicotinamide ⇌ H+ + Nicotinamide + Ribose 1-phosphate in the cytosol. N-Ribosylnicotinamide:orthophosphate ribosyltransferase (EC 2.4.2.1), encoded by 1739469_._3_._peg_._1972.
- H2O + Nicotinamide → NH3 + Niacin in the cytosol. Nicotinamide amidohydrolase (EC 3.5.1.19, 3.5.1.4), encoded by 1739469_._3_._peg_._676.
- Phosphate + Nicotinate D-ribonucleoside ⇌ H+ + Niacin + Ribose 1-phosphate in the cytosol. Nicotinate D-ribonucleoside:orthophosphate ribosyltransferase (EC 2.4.2.1), encoded by 1739469_._3_._peg_._1972.
- PPi + Nicotinate ribonucleotide ⇌ PRPP + Niacin in the cytosol. Nicotinate D-ribonucleotide:diphosphate phosphoribosyltransferase (EC 2.4.2.11), encoded by 1739469_._3_._peg_._2564 or 1739469_._3_._peg_._675.
- H+ + PRPP + Quinolinate → CO2 + PPi + Nicotinate ribonucleotide in the cytosol. Nicotinate-nucleotide:pyrophosphate phosphoribosyltransferase (carboxylating) (EC 2.4.2.19), encoded by 1739469_._3_._peg_._2715.
- ATP + Nicotinate ribonucleotide ⇌ PPi + Deamido-NAD in the cytosol. ATP:nicotinamide-nucleotide adenylyltransferase (EC 2.7.7.1, 2.7.7.18), encoded by 1739469_._3_._peg_._815 or 1739469_._3_._peg_._815.
- ATP + NH3 + Deamido-NAD → NAD + PPi + AMP + 2 H+ in the cytosol. deamido-NAD+:ammonia ligase (AMP-forming) (EC 6.3.1.5, 6.3.5.1), encoded by 1739469_._3_._peg_._2566.
- ATP + N-Ribosylnicotinamide ⇌ ADP + H+ + Nicotinamide ribonucleotide in the cytosol. ATP:N-ribosylnicotinamide 5'-phosphotransferase (EC 2.7.1.22), encoded by 1739469_._3_._peg_._785.
- ATP + Nicotinamide ribonucleotide ⇌ NAD + PPi in the cytosol. ATP:nicotinamide-nucleotide adenylyltransferase (EC 2.7.7.1, 2.7.7.18), encoded by 1739469_._3_._peg_._815.
- ATP + NAD ⇌ NADP + ADP + H+ in the cytosol. ATP:NAD+ 2'-phosphotransferase (EC 2.7.1.23), encoded by 1739469_._3_._peg_._2041.

Genes: 1739469_._3_._peg_._2715, 1739469_._3_._peg_._676, 1739469_._3_._peg_._815, 1739469_._3_._peg_._1972, 1739469_._3_._peg_._2564, 1739469_._3_._peg_._675, 1739469_._3_._peg_._785, 1739469_._3_._peg_._2041, 1739469_._3_._peg_._2566